# Carbapenem biosynthesis - Rhizobium sp. C104
KEGG pathway rhic00332
Organism: Rhizobium sp. C104 (Prokaryotes > Bacteria > Alphaproteobacteria > Rhizobium)
The steps and any description are KEGG's general ones. This genome's genes are matched to them by orthology.
Only part of this genome's gene assignments is listed here.
Class: Metabolism > Biosynthesis of other secondary metabolites

Carbapenems are broad-spectrum beta-lactam antibiotics, which are often considered as the antibiotics of last resort. A naturally occurring carbapenem, thienamycin, was first discovered in Streptomyces cattleya. This diagram shows how a simple carbapenem, carbapenem-3-carboxylate, is synthesized from malonyl-CoA and pyrroline-5-carboxylate. For structurally complex carbapenems, such as thienamycin, olivanic acid, epi-thienamycin and carbapenems of the OA-6129 group, uncertainty remains about the mechanism and timing for the inversion of the C-5 carbapenam bridgehead, the desaturation of the C-2/C-3 bond and the attachment of the C-2 and C-6 side chains.

## Reactions
- L-Glutamate => L-Glutamyl 5-phosphate. ATP + L-Glutamate <=> ADP + L-Glutamyl 5-phosphate (R00239, EC 2.7.2.11). Catalysed by glutamate 5-kinase: proB (MF410_19740).
